One subsystem of Lactobacillus helveticus DSM 20075 = CGMCC 1.1877 (Tjmoutinho/Lactobacillus), a genome-scale metabolic model of Lactobacillus helveticus DSM 20075 = CGMCC 1.1877: 4 reactions and 3 genes.
The model file names no subsystems; reactions are grouped by the subsystem or pathway that their identifiers have in BiGG, VMH, KEGG or MetaCyc, so a group may be only a fragment of its pathway.

- H2O + H+ + Cyromazine <=> NH3 + N-Cyclopropylammeline in the cytosol. rxn04779 (EC 3.5.4.-), encoded by 585520_._12_._peg_._1614.
- H2O + H+ + N-Cyclopropylammeline <=> NH3 + N-Cyclopropylammelide in the cytosol. rxn04780 (EC 3.5.4.-), encoded by 585520_._12_._peg_._1614.
- H2O + H+ + N-Cyclopropylammelide <=> Cyanuric acid + Cyclopropylamine in the cytosol. rxn04781 (EC 3.5.4.-), encoded by 585520_._12_._peg_._1614.
- H2O + Biuret <=> NH3 + Allophanate in the cytosol. biuret amidohydrolase (EC 3.5.1.84), encoded by 585520_._12_._peg_._334 or 585520_._12_._peg_._549.

Genes: 585520_._12_._peg_._1614, 585520_._12_._peg_._334, 585520_._12_._peg_._549

Subsystem: Atrazine degradation